Fructose and mannose metabolism in Yersinia pestis (strain Z176003)
Subsystem of Path2Models BMID000000141048, a genome-scale metabolic model of Yersinia pestis (strain Z176003). It holds 26 reactions and 27 genes.
The model assigns no subsystems; reactions are grouped by the KEGG pathway of their KEGG reaction, so a group may be only a fragment of its pathway. Arrows are two-way because the pipeline did not curate directions.

1. D-fructose-1,6-bisphosphate D-glyceraldehyde-3-phosphate-lyase (glycerone-phosphate-forming), EC 4.1.2.13
   D-fructofuranose 1,6-bisphosphate(4-) <=> D-glyceraldehyde 3-phosphate + glycerone phosphate  (intracellular)
   Genes: YPZ3_0804 or YPZ3_2204
   KEGG R01068, R01070

2. D-glyceraldehyde-3-phosphate aldose-ketose-isomerase, EC 5.3.1.1
   glycerone phosphate <=> D-glyceraldehyde 3-phosphate  (intracellular)
   Genes: YPZ3_0078
   KEGG R01015

3. D-Fructose 1-phosphate D-glyceraldehyde-3-phosphate-lyase, EC 4.1.2.13
   D-glyceraldehyde + glycerone phosphate <=> D-fructofuranose 1-phosphate(2-)  (intracellular)
   Genes: YPZ3_0804 or YPZ3_2204
   KEGG R02568

4. Protein-N(pai)-phosphohistidine:sugar N(pai)-phosphotransferase, EC 2.7.1.69
   2 H(+) + Protein histidine + D-fructofuranose 1-phosphate(2-) <=> beta-D-fructofuranose + Protein N(pi)-phospho-L-histidine  (intracellular)
   Genes: YPZ3_1186 or YPZ3_1188
   KEGG R03232

5. Protein-N(pai)-phosphohistidine:sugar N(pai)-phosphotransferase, EC 2.7.1.69
   2 H(+) + Protein histidine + D-sorbitol-6-phosphate <=> D-mannitol + Protein N(pi)-phospho-L-histidine  (intracellular)
   Genes: YPZ3_3490
   KEGG R02704

6. Protein-N(pai)-phosphohistidine:sugar N(pai)-phosphotransferase, EC 2.7.1.69
   2 H(+) + D-mannopyranose 6-phosphate(2-) + Protein histidine <=> D-mannopyranose + Protein N(pi)-phospho-L-histidine  (intracellular)
   Genes: YPZ3_1960 or YPZ3_1961 or YPZ3_1962
   KEGG R02630

7. ATP:D-mannose 6-phosphotransferase, EC 2.7.1.1, 2.7.1.7
   H(+) + D-mannopyranose 6-phosphate(2-) + ADP <=> D-mannopyranose + ATP  (intracellular)
   Genes: YPZ3_1960 or YPZ3_1961 or YPZ3_1962
   KEGG R01326

8. D-Mannitol:NAD+ 2-oxidoreductase, EC 1.1.1.11, 1.1.1.67
   H(+) + NADH(2-) + beta-D-fructofuranose <=> D-mannitol + NAD(+)  (intracellular)
   Genes: YPZ3_1551
   KEGG R00868

9. D-Glucitol:NAD+ 2-oxidoreductase, EC 1.1.1.12, 1.1.1.14, 1.1.1.15, 1.1.1.9
   H(+) + NADH(2-) + beta-D-fructofuranose <=> D-glucitol + NAD(+)  (intracellular)
   Genes: YPZ3_2144
   KEGG R00875

10. D-Mannitol-1-phosphate:NAD+ 5-oxidoreductase, EC 1.1.1.140, 1.1.1.17
   H(+) + NADH(2-) + beta-D-fructofuranose 6-phosphate(2-) <=> NAD(+) + D-sorbitol-6-phosphate  (intracellular)
   Genes: YPZ3_3489
   KEGG R00758, R02703

11. D-Fructose 2-phosphate phosphatase, EC 3.1.3.-
   H2O + beta-D-fructofuranose 2-phosphate(2-) <=> beta-D-fructofuranose + phosphate  (intracellular)
   Genes: YPZ3_2264
   KEGG R00872

12. ATP:D-fructose 6-phosphotransferase, EC 2.7.1.1, 2.7.1.4
   H(+) + ADP + beta-D-fructofuranose 6-phosphate(2-) <=> beta-D-fructofuranose + ATP  (intracellular)
   Genes: YPZ3_2824
   KEGG R00760, R00867

13. ATP:D-fructose 1-phosphotransferase, EC 2.7.1.3
   H(+) + ADP + D-fructofuranose 1-phosphate(2-) <=> beta-D-fructofuranose + ATP  (intracellular)
   Genes: YPZ3_1186 or YPZ3_1188
   KEGG R00866

14. ATP:D-fructose-1-phosphate 6-phosphotransferase, EC 2.7.1.56
   H(+) + D-fructofuranose 1,6-bisphosphate(4-) + ADP <=> ATP + D-fructofuranose 1-phosphate(2-)  (intracellular)
   Genes: YPZ3_1187
   KEGG R02071

15. L-Rhamnulose-1-phosphate lactaldehyde-lyase, EC 4.1.2.19
   (S)-lactaldehyde + glycerone phosphate <=> L-rhamnulose 1-phosphate(2-)  (intracellular)
   Genes: YPZ3_0283
   KEGG R02263

16. ATP:L-rhamnulose 1-phosphotransferase, EC 2.7.1.5
   H(+) + L-rhamnulose 1-phosphate(2-) + ADP <=> L-rhamnulose + ATP  (intracellular)
   Genes: YPZ3_0285
   KEGG R03014

17. L-Rhamnose ketol-isomerase, EC 5.3.1.14
   L-rhamnulose <=> L-rhamnopyranose  (intracellular)
   Genes: YPZ3_0284
   KEGG R02437

18. ATP:D-fructose-6-phosphate 1-phosphotransferase, EC 2.7.1.11
   H(+) + D-fructofuranose 1,6-bisphosphate(4-) + ADP <=> ATP + beta-D-fructofuranose 6-phosphate(2-)  (intracellular)
   Genes: YPZ3_0071 or YPZ3_0082 or YPZ3_3243
   KEGG R00756, R04779

19. D-Fructose-1,6-bisphosphate 1-phosphohydrolase, EC 3.1.3.11
   H2O + D-fructofuranose 1,6-bisphosphate(4-) <=> beta-D-fructofuranose 6-phosphate(2-) + phosphate  (intracellular)
   Genes: YPZ3_0082 or YPZ3_3243 or YPZ3_0071
   KEGG R00762, R04780

20. D-mannose-6-phosphate aldose-ketose-isomerase, EC 5.3.1.8
   beta-D-fructofuranose 6-phosphate(2-) <=> D-mannopyranose 6-phosphate(2-)  (intracellular)
   Genes: YPZ3_1595
   KEGG R00772, R01819

21. D-mannose 6-phosphate 1,6-phosphomutase, EC 5.4.2.8
   alpha-D-mannose 1-phosphate(2-) <=> D-mannopyranose 6-phosphate(2-)  (intracellular)
   Genes: YPZ3_2127 or YPZ3_2729
   KEGG R01818

22. diphosphate:D-fructose-6-phosphate 1-phosphotransferase, EC 2.7.1.90
   H(+) + D-fructofuranose 1,6-bisphosphate(4-) + phosphate <=> diphosphate(3-) + beta-D-fructofuranose 6-phosphate(2-)  (intracellular)
   Genes: YPZ3_0071 or YPZ3_0082 or YPZ3_3243
   KEGG R00764, R02073

23. GTP:alpha-D-mannose-1-phosphate guanylyltransferase, EC 2.7.7.13
   H(+) + GTP + alpha-D-mannose 1-phosphate(2-) <=> diphosphate(3-) + GDP-alpha-D-mannose  (intracellular)
   Genes: YPZ3_2731
   KEGG R00885

24. GDP-mannose 4,6-hydro-lyase (GDP-4-dehydro-6-deoxy-D-mannose-forming), EC 4.2.1.47
   H2O + GDP-4-dehydro-6-deoxy-alpha-D-mannose(2-) <=> GDP-alpha-D-mannose  (intracellular)
   Genes: YPZ3_2733
   KEGG R00888

25. GDP:D-mannose-1-phosphate guanylyltransferase, EC 2.7.7.22
   H(+) + GDP-alpha-D-mannose + phosphate <=> H(+) + GDP(2-) + alpha-D-mannose 1-phosphate(2-)  (intracellular)
   Genes: YPZ3_2731
   KEGG R00883

26. GDP-L-fucose:NADP+ 4-oxidoreductase (3,5-epimerizing), EC 1.1.1.271
   H(+) + GDP-4-dehydro-6-deoxy-alpha-D-mannose(2-) + NADPH <=> GDP-beta-L-fucose(2-) + NADP(+)  (intracellular)
   Genes: YPZ3_2732
   KEGG R05692

Genes: YPZ3_0804, YPZ3_2204, YPZ3_0078, YPZ3_0071, YPZ3_0082, YPZ3_3243, YPZ3_1186, YPZ3_1188, YPZ3_2144, YPZ3_1551, YPZ3_2264, YPZ3_3490, YPZ3_1960, YPZ3_1961, YPZ3_1962, YPZ3_2824, YPZ3_3489, YPZ3_1595, YPZ3_2127, YPZ3_2729, YPZ3_2732, YPZ3_2733, YPZ3_2731, YPZ3_1187, YPZ3_0284, YPZ3_0285, YPZ3_0283